phaeogem Ectocarpus sp2 MALE: methylaspartate cycle
Organism: Ectocarpus
10 reactions and 57 genes.

reaction | equation | compartment | EC | gene rule | PMID
L-Glutamate:NAD+ oxidoreductase (deaminating) | H2O + L-glutamate + NAD+ <=> 2-oxoglutarate + ammonium + NADH + H+ | cytosol | - | Ecto_sp2_M_contig6461_13360_1 | -
IDH (ambiguous) | D-threo-isocitrate + NADP+ <=> 2-oxoglutarate + CO2 + NADPH | cytosol | - | (predicted_P_fluviatile_contig8_14676_1_vs_Ecto-sp2_M_contig3011) or (predicted_E_fasciculatus_M_contig413_12783_1_vs_Ecto-sp2_M_contig3011) or (predicted_F_mitchelliae_contig2477_6592_1_vs_Ecto-sp2_M_contig3011) or (predicted_gene_320262_vs_Ecto-sp2_M_contig3011) or (predicted_Ecto_sp5_F_contig1445_2801_1_vs_Ecto-sp2_M_contig3011) or (predicted_M_clavaeformis_F_contig2737_8984_1_vs_Ecto-sp2_M_contig3011) or (predicted_E_crouaniorum_2c_M_contig5_14032_1_vs_Ecto-sp2_M_contig3011) or (predicted_A_nodosum_M_contig2161_11_1_vs_Ecto-sp2_M_contig3011) or (predicted_E_siliculosus_1a_M_contig62_14286_1_vs_Ecto-sp2_M_contig3011) or (predicted_F_serratus_M_contig1061_614_1_vs_Ecto-sp2_M_contig3011) or (predicted_P_lacustris_contig1162_1248_1_vs_Ecto-sp2_M_contig3011) or (predicted_Ec_11_003080_2_vs_Ecto-sp2_M_contig3011) or (predicted_D_dichotoma_M_contig592_16786_1_vs_Ecto-sp2_M_contig3011) or (predicted_C_okamuranus_00203_vs_Ecto-sp2_M_contig3011) or (predicted_F_serratus_M_contig882_20192_1_vs_Ecto-sp2_M_contig3011) or (predicted_C_tenellus_contig2552_1_1_vs_Ecto-sp2_M_contig3011) or (predicted_Ec_11_003080_1_vs_Ecto-sp2_M_contig3011) or (predicted_D_herbacea_M_contig2_4988_1_vs_Ecto-sp2_M_contig3011) or (predicted_S_firma_M_contig1079_756_1_vs_Ecto-sp2_M_contig3011) or (predicted_S_ischiensis_contig3_9461_1_vs_Ecto-sp2_M_contig3011) or (predicted_EsuBft315_6_vs_Ecto-sp2_M_contig3011) or (predicted_Ecto_sp3_F_contig4312_11317_1_vs_Ecto-sp2_M_contig3011) or (predicted_UNPIN0088CG0400_vs_Ecto-sp2_M_contig3011) or (predicted_C_linearis_contig77_15277_1_vs_Ecto-sp2_M_contig3011) or (predicted_S_promiscuus_M_contig10_1212_1_vs_Ecto-sp2_M_contig3011) or (predicted_P_littoralis_Contig180_101_2_vs_Ecto-sp2_M_contig3011) or (predicted_Ecto_sp6_S_contig49_13071_1_vs_Ecto-sp2_M_contig3011) or (predicted_SJ08749_vs_Ecto-sp2_M_contig3011) or (predicted_S_polyschides_M_contig917_18976_1_vs_Ecto-sp2_M_contig3011) or (predicted_Ecto_sp13_S_contig3084_10536_1_vs_Ecto-sp2_M_contig3011) | -
(R)-2-Methyl-3-oxopropanoyl-CoA CoA-carbonylmutase | (R)-methylmalonyl-CoA <=> succinyl-CoA | cytosol | - | Ecto_sp2_M_contig9802_16687_1 | -
Succinate:CoA ligase (ADP-forming) | succinate + CoA + ATP <=> succinyl-CoA + ADP + phosphate | cytosol | - | (Ecto_sp2_M_contig882_15804_1) or (Ecto_sp2_M_contig75_14526_1) | -
Propanoyl-CoA:carbon-dioxide ligase (ADP-forming) | ATP + propanoyl-CoA + hydrogencarbonate <=> phosphate + ADP + H+ + (S)-methylmalonyl-CoA | cytosol | - | (Ecto_sp2_M_contig5139_11591_1) or (Ecto_sp2_M_contig2892_7860_1) or (Ecto_sp2_M_contig2540_7068_1) or (Ecto_sp2_M_contig2962_8021_1) or (Ecto_sp2_M_contig5139_11591_1 and Ecto_sp2_M_contig2892_7860_1) or (Ecto_sp2_M_contig15699_3710_1) or (Ecto_sp2_M_contig2365_6592_1) or (Ecto_sp2_M_contig6429_13321_1) or (Ecto_sp2_M_contig1290_2124_1) | -
(S)-malyl-CoA hydrolase | (S)-malyl-CoA + H2O => (S)-malate + CoA + H+ | cytosol | - | Ecto_sp2_M_contig17079_4344_1 and Ecto_sp2_M_contig24487_6813_1 | -
(S)-Malate hydro-lyase | (S)-malate <=> fumarate + H2O | cytosol | - | (Ecto_sp2_M_contig7196_14202_1) or (Ecto_sp2_M_contig680_13780_1) or (Ecto_sp2_M_contig8322_15314_1) or (Ecto_sp2_M_contig2545_7079_1) | -
RXN-14971 | an electron-transfer quinone + succinate <=> an electron-transfer quinol + fumarate | cytosol | - | (Ecto_sp2_M_contig9335_16264_1) or (Ecto_sp2_M_contig2917_7918_1) or (Ecto_sp2_M_contig386_9688_1) | -
(S)-malate:NAD+ oxidoreductase | (S)-malate + NAD+ <=> oxaloacetate + NADH + H+ | cytosol | - | (Ecto_sp2_M_contig5349_11898_1) or (Ecto_sp2_M_contig249_6922_1) or (Ecto_sp2_M_contig852_15530_1) or (Ecto_sp2_M_contig2484_6907_1) or (Ecto_sp2_M_contig930_16236_1) or (Ecto_sp2_M_contig2484_6907_1 and Ecto_sp2_M_contig930_16236_1) | -
Citrate oxaloacetate-lyase ((pro-3S)-CH2COO- -> acetyl-CoA) | acetyl-CoA + H2O + oxaloacetate => citrate + CoA + H+ | cytosol | - | Ecto_sp2_M_contig2511_6993_1 | -

Genes: Ecto_sp2_M_contig2511_6993_1, Ecto_sp2_M_contig7196_14202_1, Ecto_sp2_M_contig680_13780_1, Ecto_sp2_M_contig8322_15314_1, Ecto_sp2_M_contig2545_7079_1, Ecto_sp2_M_contig6461_13360_1, predicted_P_fluviatile_contig8_14676_1_vs_Ecto-sp2_M_contig3011, predicted_E_fasciculatus_M_contig413_12783_1_vs_Ecto-sp2_M_contig3011, predicted_F_mitchelliae_contig2477_6592_1_vs_Ecto-sp2_M_contig3011, predicted_gene_320262_vs_Ecto-sp2_M_contig3011, predicted_Ecto_sp5_F_contig1445_2801_1_vs_Ecto-sp2_M_contig3011, predicted_M_clavaeformis_F_contig2737_8984_1_vs_Ecto-sp2_M_contig3011, predicted_E_crouaniorum_2c_M_contig5_14032_1_vs_Ecto-sp2_M_contig3011, predicted_A_nodosum_M_contig2161_11_1_vs_Ecto-sp2_M_contig3011, predicted_E_siliculosus_1a_M_contig62_14286_1_vs_Ecto-sp2_M_contig3011, predicted_F_serratus_M_contig1061_614_1_vs_Ecto-sp2_M_contig3011, predicted_P_lacustris_contig1162_1248_1_vs_Ecto-sp2_M_contig3011, predicted_Ec_11_003080_2_vs_Ecto-sp2_M_contig3011, predicted_D_dichotoma_M_contig592_16786_1_vs_Ecto-sp2_M_contig3011, predicted_C_okamuranus_00203_vs_Ecto-sp2_M_contig3011, predicted_F_serratus_M_contig882_20192_1_vs_Ecto-sp2_M_contig3011, predicted_C_tenellus_contig2552_1_1_vs_Ecto-sp2_M_contig3011, predicted_Ec_11_003080_1_vs_Ecto-sp2_M_contig3011, predicted_D_herbacea_M_contig2_4988_1_vs_Ecto-sp2_M_contig3011, predicted_S_firma_M_contig1079_756_1_vs_Ecto-sp2_M_contig3011, predicted_S_ischiensis_contig3_9461_1_vs_Ecto-sp2_M_contig3011, predicted_EsuBft315_6_vs_Ecto-sp2_M_contig3011, predicted_Ecto_sp3_F_contig4312_11317_1_vs_Ecto-sp2_M_contig3011, predicted_UNPIN0088CG0400_vs_Ecto-sp2_M_contig3011, predicted_C_linearis_contig77_15277_1_vs_Ecto-sp2_M_contig3011, predicted_S_promiscuus_M_contig10_1212_1_vs_Ecto-sp2_M_contig3011, predicted_P_littoralis_Contig180_101_2_vs_Ecto-sp2_M_contig3011, predicted_Ecto_sp6_S_contig49_13071_1_vs_Ecto-sp2_M_contig3011, predicted_SJ08749_vs_Ecto-sp2_M_contig3011, predicted_S_polyschides_M_contig917_18976_1_vs_Ecto-sp2_M_contig3011, predicted_Ecto_sp13_S_contig3084_10536_1_vs_Ecto-sp2_M_contig3011, Ecto_sp2_M_contig5349_11898_1, Ecto_sp2_M_contig249_6922_1, Ecto_sp2_M_contig852_15530_1, Ecto_sp2_M_contig2484_6907_1, Ecto_sp2_M_contig930_16236_1, Ecto_sp2_M_contig9802_16687_1, Ecto_sp2_M_contig5139_11591_1, Ecto_sp2_M_contig2892_7860_1, Ecto_sp2_M_contig2540_7068_1, Ecto_sp2_M_contig2962_8021_1, Ecto_sp2_M_contig15699_3710_1, Ecto_sp2_M_contig2365_6592_1, Ecto_sp2_M_contig6429_13321_1, Ecto_sp2_M_contig1290_2124_1, Ecto_sp2_M_contig17079_4344_1, Ecto_sp2_M_contig24487_6813_1, Ecto_sp2_M_contig9335_16264_1, Ecto_sp2_M_contig2917_7918_1, Ecto_sp2_M_contig386_9688_1, Ecto_sp2_M_contig882_15804_1, Ecto_sp2_M_contig75_14526_1